One subsystem of Path2Models BMID000000141401, a genome-scale metabolic model of Salmonella paratyphi A (strain ATCC 9150 / SARB42): 44 reactions and 95 genes.
The model assigns no subsystems; reactions are grouped by the KEGG pathway of their KEGG reaction, so a group may be only a fragment of its pathway. Arrows are two-way because the pipeline did not curate directions.

1. Acetyl-CoA:acetyl-CoA C-acetyltransferase, EC 2.3.1.16, 2.3.1.9
   CoA + acetoacetyl-CoA(4-) ⇌ 2 acetyl-CoA(4-)  (intracellular)
   Genes: SPA2886

2. acetyl-CoA:enzyme N6-(dihydrolipoyl)lysine S-acetyltransferase, EC 2.3.1.12
   dihydrolipoylprotein + acetyl-CoA(4-) ⇌ CoA + [Dihydrolipoyllysine-residue acetyltransferase] S-acetyldihydrolipoyllysine  (intracellular)
   Genes: SPA0157 or SPA0156 or SPA0158

3. R03270, EC 1.2.4.1
   H(+) + [Dihydrolipoyllysine-residue acetyltransferase] S-acetyldihydrolipoyllysine + Thiamine diphosphate ⇌ 2-Hydroxyethyl-ThPP + Enzyme N6-(lipoyl)lysine  (intracellular)
   Genes: SPA0156 or SPA0157 or SPA0158

4. pyruvate:thiamin diphosphate acetaldehydetransferase (decarboxylating), EC 1.2.4.1, 2.2.1.6, 4.1.1.1
   H(+) + H(+) + pyruvate + Thiamine diphosphate ⇌ CO(2) + 2-Hydroxyethyl-ThPP  (intracellular)
   Genes: SPA0156 or SPA0118 or SPA0119 or SPA3645 or SPA3646 or SPA3740 or SPA3741 or SPA0157 or SPA0158 or MetaCyc_GH9O_188_MONOMER or MetaCyc_GH9O_2586_MONOMER

5. ATP:oxaloacetate carboxy-lyase (transphosphorylating;phosphoenolpyruvate-forming), EC 4.1.1.49
   CO(2) + ADP + phosphoenolpyruvate ⇌ ATP + oxaloacetate  (intracellular)
   Genes: SPA3365 or SPA3957 or MetaCyc_GH9O_4345_MONOMER or MetaCyc_GH9O_5094_MONOMER

6. (S)-malate:NAD+ oxidoreductase, EC 1.1.1.299, 1.1.1.37, 1.1.1.38
   H(+) + NADH(2-) + oxaloacetate ⇌ NAD(+) + (S)-malate  (intracellular)
   Genes: SPA3226

7. (S)-malate hydro-lyase (fumarate-forming), EC 4.2.1.2
   H2O + fumarate(2-) ⇌ (S)-malate  (intracellular)
   Genes: SPA1386 or SPA1387 or SPA4118 or MetaCyc_GH9O_1847_MONOMER or MetaCyc_GH9O_2758_MONOMER

8. (S)-malate:NAD+ oxidoreductase (decarboxylating), EC 1.1.1.38, 1.1.1.39, 1.1.1.40, 4.1.1.3
   NAD(+) + (S)-malate ⇌ NADH(2-) + CO(2) + pyruvate  (intracellular)
   Genes: SPA1302 or SPA0397 or MetaCyc_GH9O_479_MONOMER or MetaCyc_GH9O_1730_MONOMER or MetaCyc_GH9O_4175_MONOMER

9. phosphate:oxaloacetate carboxy-lyase (adding phosphate;phosphoenolpyruvate-forming), EC 4.1.1.31
   H(+) + oxaloacetate + phosphate ⇌ CO(2) + H2O + phosphoenolpyruvate  (intracellular)
   Genes: SPA3957 or SPA3365

10. oxaloacetate carboxy-lyase (pyruvate-forming), EC 1.1.1.38, 1.1.1.40, 4.1.1.-, 4.1.1.3
   H(+) + oxaloacetate ⇌ CO(2) + pyruvate  (intracellular)
   Genes: SPA0055 or SPA0056 or SPA0057 or SPA3218 or SPA3219 or SPA3220 or MetaCyc_GH9O_65_MONOMER or MetaCyc_GH9O_66_MONOMER or MetaCyc_GH9O_2752_MONOMER or MetaCyc_GH9O_2753_MONOMER or MetaCyc_GH9O_4168_MONOMER or MetaCyc_GH9O_4169_MONOMER

11. (S)-Malate:NADP+ oxidoreductase(oxaloacetate-decarboxylating), EC 1.1.1.38, 1.1.1.39, 1.1.1.40, 4.1.1.3
   CO(2) + pyruvate + NADPH ⇌ NADP(+) + (S)-malate  (intracellular)
   Genes: SPA0397 or MetaCyc_GH9O_479_MONOMER or MetaCyc_GH9O_1730_MONOMER or MetaCyc_GH9O_4175_MONOMER

12. acetyl-CoA:glyoxylate C-acetyltransferase (thioester-hydrolysing, carboxymethyl-forming), EC 2.3.3.9, 4.1.3.2
   H2O + acetyl-CoA(4-) + glyoxylate ⇌ H(+) + CoA + (S)-malate  (intracellular)
   Genes: SPA4021 or MetaCyc_GH9O_5165_MONOMER

13. (S)-Lactate:oxaloacetate oxidoreductase, EC 1.1.99.7
   pyruvate + (S)-malate ⇌ (S)-lactate + oxaloacetate  (intracellular)
   Genes: SPA3546

14. (S)-Lactate:ferricytochrome-c 2-oxidoreductase, EC 1.1.2.3
   2 H(+) + pyruvate + 2 ferrocytochrome c ⇌ (S)-lactate + 2 ferricytochrome c  (intracellular)
   Genes: SPA3546

15. (S)-Lactate:NAD+ oxidoreductase, EC 1.1.1.27
   H(+) + NADH(2-) + pyruvate ⇌ (S)-lactate + NAD(+)  (intracellular)
   Genes: SPA3546 or MetaCyc_GH9O_4579_MONOMER

16. (S)-lactaldehyde:NAD+ oxidoreductase, EC 1.2.1.-, 1.2.1.21, 1.2.1.22
   H2O + (S)-lactaldehyde + NAD(+) ⇌ 2 H(+) + NADH(2-) + (S)-lactate  (intracellular)
   Genes: MetaCyc_GH9O_3459_MONOMER

17. enzyme N6-(dihydrolipoyl)lysine:NAD+ oxidoreductase, EC 1.8.1.4
   H(+) + NADH(2-) + Enzyme N6-(lipoyl)lysine ⇌ dihydrolipoylprotein + NAD(+)  (intracellular)
   Genes: SPA0158 or SPA2006 or SPA2007 or SPA0156 or SPA0157

18. acetaldehyde:NAD+ oxidoreductase (CoA-acetylating), EC 1.2.1.10
   H(+) + NADH(2-) + acetyl-CoA(4-) ⇌ CoA + acetaldehyde + NAD(+)  (intracellular)
   Genes: SPA0405 or SPA1129 or MetaCyc_GH9O_1491_MONOMER

19. Acetaldehyde:NAD+ oxidoreductase, EC 1.17.1.4, 1.2.1.18, 1.2.1.19, 1.2.1.21, 1.2.1.22, 1.2.1.24, 1.2.1.28, 1.2.1.3, 1.2.1.31, 1.2.1.32, 1.2.1.36, 1.2.1.39, 1.2.1.41, 1.2.1.46, 1.2.1.47, 1.2.1.48, 1.2.1.5, 1.2.1.69, 1.2.1.8, 1.5.1.12
   H2O + acetaldehyde + NAD(+) ⇌ 2 H(+) + NADH(2-) + acetate  (intracellular)

20. ATP:acetate phosphotransferase, EC 2.7.2.1, 2.7.2.15
   acetyl phosphate(2-) + ADP ⇌ acetate + ATP  (intracellular)
   Genes: SPA0527 or MetaCyc_GH9O_635_MONOMER or MetaCyc_GH9O_4035_MONOMER

21. pyruvate:ubiquinone oxidoreductase, EC 1.2.5.1
   H2O + pyruvate + Ubiquinone ⇌ CO(2) + acetate + Ubiquinol  (intracellular)
   Genes: SPA1864

22. ATP:acetate adenylyltransferase, EC 6.2.1.1
   H(+) + acetate + ATP ⇌ diphosphate(3-) + acetyl AMP  (intracellular)
   Genes: SPA4092

23. acetyl adenylate:CoA acetyltransferase, EC 6.2.1.1
   H(+) + AMP + acetyl-CoA(4-) ⇌ CoA + acetyl AMP  (intracellular)
   Genes: SPA4092

24. diphosphate:acetate phosphotransferase, EC 2.7.2.12
   acetyl phosphate(2-) + phosphate ⇌ diphosphate(3-) + acetate  (intracellular)
   Genes: SPA0527

25. Acetyl phosphate phosphohydrolase, EC 3.6.1.7
   H2O + acetyl phosphate(2-) ⇌ H(+) + acetate + phosphate  (intracellular)
   Genes: SPA1767

26. Acetate:CoA ligase (ADP-forming), EC 6.2.1.13
   CoA + acetate + ATP ⇌ acetyl-CoA(4-) + ADP + phosphate  (intracellular)
   Genes: SPA4092 or MetaCyc_GH9O_5259_MONOMER

27. acetyl-CoA:3-methyl-2-oxobutanoate C-acetyltransferase (thioester-hydrolysing, carboxymethyl-forming), EC 2.3.3.13, 4.1.3.12
   H2O + acetyl-CoA(4-) + 3-methyl-2-oxobutanoate ⇌ H(+) + CoA + (2S)-2-isopropylmalate(2-)  (intracellular)
   Genes: SPA0115 or MetaCyc_GH9O_142_MONOMER

28. acetyl-CoA:phosphate acetyltransferase, EC 2.3.1.8
   CoA + acetyl phosphate(2-) ⇌ acetyl-CoA(4-) + phosphate  (intracellular)
   Genes: SPA0526 or SPA0402 or MetaCyc_GH9O_484_MONOMER or MetaCyc_GH9O_634_MONOMER

29. Acetyl-CoA:formate C-acetyltransferase, EC 1.97.1.4, 2.3.1.54
   CoA + pyruvate ⇌ acetyl-CoA(4-) + formate  (intracellular)
   Genes: SPA1825 or SPA1912 or SPA3110 or SPA0156 or SPA0157 or SPA0158 or MetaCyc_GH9O_5087_MONOMER

30. Acetyl-CoA:carbon-dioxide ligase (ADP-forming), EC 6.4.1.2
   H(+) + malonyl-CoA(5-) + ADP + phosphate ⇌ acetyl-CoA(4-) + ATP + bicarbonate  (intracellular)
   Genes: SPA0239 or SPA0498 or SPA3246 or SPA3247

31. Pyruvate:carbon-dioxide ligase (ADP-forming), EC 6.4.1.1
   pyruvate + ATP + bicarbonate ⇌ H(+) + oxaloacetate + ADP + phosphate  (intracellular)
   Genes: SPA0055 or SPA0056 or SPA0057 or SPA3218 or SPA3219 or SPA3220

32. GTP:oxaloacetate carboxy-lyase (adding GTP;phosphoenolpyruvate-forming), EC 4.1.1.32
   H(+) + oxaloacetate + GTP ⇌ CO(2) + GDP(2-) + phosphoenolpyruvate  (intracellular)
   Genes: SPA3365 or SPA3957 or MetaCyc_GH9O_4345_MONOMER or MetaCyc_GH9O_5094_MONOMER

33. pyruvate:ferredoxin 2-oxidoreductase (CoA-acetylating), EC 1.2.7.-, 1.2.7.1
   H(+) + CO(2) + reduced ferredoxin + acetyl-CoA(4-) ⇌ CoA + oxidized ferredoxin + pyruvate  (intracellular)
   Genes: SPA0156 or SPA0157 or SPA0158 or SPA1825 or SPA1912 or SPA3110 or SPA1236

34. ATP:pyruvate 2-O-phosphotransferase, EC 2.7.1.40
   pyruvate + ATP ⇌ H(+) + ADP + phosphoenolpyruvate  (intracellular)
   Genes: SPA0981 or SPA1475 or SPA0341 or SPA1494 or MetaCyc_GH9O_1276_MONOMER or MetaCyc_GH9O_1948_MONOMER

35. ATP:pyruvate,water phosphotransferase, EC 2.7.9.2
   H2O + pyruvate + ATP ⇌ 2 H(+) + AMP + phosphoenolpyruvate + phosphate  (intracellular)
   Genes: SPA1494 or SPA0981 or SPA1475 or MetaCyc_GH9O_1982_MONOMER

36. NTP:pyruvate O2-phosphotransferase, EC 2.7.1.40
   pyruvate + ribonucleoside triphosphate ⇌ ribonucleoside diphosphate + phosphoenolpyruvate  (intracellular)
   Genes: SPA0981 or SPA1475 or SPA1494

37. ITP:oxaloacetate carboxy-lyase (adding ITP; phosphoenolpyruvate-forming), EC 4.1.1.32, 4.1.1.49
   H(+) + CO(2) + phosphoenolpyruvate + IDP ⇌ ITP(3-) + oxaloacetate  (intracellular)
   Genes: SPA3365 or SPA3957

38. (S)-malate:NADP+ oxidoreductase, EC 1.1.1.299, 1.1.1.82
   H(+) + oxaloacetate + NADPH ⇌ NADP(+) + (S)-malate  (intracellular)
   Genes: SPA3226 or MetaCyc_GH9O_1730_MONOMER or MetaCyc_GH9O_4175_MONOMER

39. diphosphate:oxaloacetate carboxy-lyase (transphosphorylating;phosphoenolpyruvate-forming), EC 4.1.1.38
   CO(2) + phosphoenolpyruvate + phosphate ⇌ diphosphate(3-) + oxaloacetate  (intracellular)
   Genes: MetaCyc_GH9O_4345_MONOMER or MetaCyc_GH9O_5094_MONOMER

40. (R)-Lactate:NAD+ oxidoreductase, EC 1.1.1.28
   H(+) + NADH(2-) + pyruvate ⇌ (R)-lactate + NAD(+)  (intracellular)
   Genes: SPA0684 or SPA1239 or MetaCyc_GH9O_850_MONOMER or MetaCyc_GH9O_1622_MONOMER

41. (R)-S-Lactoylglutathione hydrolase, EC 3.1.2.6
   H(+) + (R)-lactate + glutathione ⇌ (R)-S-lactoylglutathionate(1-) + H2O  (intracellular)
   Genes: SPA2508 or MetaCyc_GH9O_3345_MONOMER

42. (R)-S-Lactoylglutathione methylglyoxal-lyase (isomerizing), EC 4.4.1.5
   methylglyoxal + glutathione ⇌ (R)-S-lactoylglutathionate(1-)  (intracellular)
   Genes: SPA1418 or MetaCyc_GH9O_1883_MONOMER

43. (R)-Lactaldehyde:NAD+ oxidoreductase, EC 1.1.1.21, 1.1.1.78, 1.1.1.79
   H(+) + NADH(2-) + methylglyoxal ⇌ NAD(+) + (R)-lactaldehyde  (intracellular)
   Genes: SPA1716

44. Succinate:ubiquinone oxidoreductase, EC 1.3.5.1
   succinate(2-) + Ubiquinone ⇌ Ubiquinol + fumarate(2-)  (intracellular)
   Genes: SPA2008 or SPA2009 or SPA2010 or SPA2011 or SPA4157 or SPA4158 or SPA4159 or SPA4160

Genes: SPA0156, SPA0118, SPA0119, SPA3645, SPA3646, SPA3740, SPA3741, SPA0157, SPA0158, MetaCyc_GH9O_188_MONOMER, MetaCyc_GH9O_2586_MONOMER, SPA0981, SPA1475, SPA0341, SPA1494, MetaCyc_GH9O_1276_MONOMER, MetaCyc_GH9O_1948_MONOMER, SPA2006, SPA2007, SPA3365, SPA3957, MetaCyc_GH9O_4345_MONOMER, MetaCyc_GH9O_5094_MONOMER, SPA1386, SPA1387, SPA4118, MetaCyc_GH9O_1847_MONOMER, MetaCyc_GH9O_2758_MONOMER, SPA3226, SPA2886, SPA0115, MetaCyc_GH9O_142_MONOMER, SPA0405, SPA1129, MetaCyc_GH9O_1491_MONOMER, SPA0526, SPA0402, MetaCyc_GH9O_484_MONOMER, MetaCyc_GH9O_634_MONOMER, SPA0527, MetaCyc_GH9O_635_MONOMER, MetaCyc_GH9O_4035_MONOMER, MetaCyc_GH9O_1982_MONOMER, SPA1418, MetaCyc_GH9O_1883_MONOMER, SPA0684, SPA1239, MetaCyc_GH9O_850_MONOMER, MetaCyc_GH9O_1622_MONOMER, SPA2508, MetaCyc_GH9O_3345_MONOMER, SPA0055, SPA0056, SPA0057, SPA3218, SPA3219, SPA3220, MetaCyc_GH9O_65_MONOMER, MetaCyc_GH9O_66_MONOMER, MetaCyc_GH9O_2752_MONOMER, MetaCyc_GH9O_2753_MONOMER, MetaCyc_GH9O_4168_MONOMER, MetaCyc_GH9O_4169_MONOMER, SPA1302, SPA0397, MetaCyc_GH9O_479_MONOMER, MetaCyc_GH9O_1730_MONOMER, MetaCyc_GH9O_4175_MONOMER, SPA1825, SPA1912, SPA3110, MetaCyc_GH9O_5087_MONOMER, SPA4021, MetaCyc_GH9O_5165_MONOMER, SPA3546, SPA1864, SPA4092, SPA0239, SPA0498, SPA3246, SPA3247, SPA1716, SPA1767, MetaCyc_GH9O_4579_MONOMER, SPA1236, MetaCyc_GH9O_5259_MONOMER, SPA2008, SPA2009, SPA2010, SPA2011, SPA4157, SPA4158, SPA4159, SPA4160, MetaCyc_GH9O_3459_MONOMER

Subsystem: Pyruvate metabolism